AGORA2 Rahnella aquatilis HX2: Butanoate metabolism
Organism: Rahnella aquatilis HX2
9 reactions and 11 genes.

1. acetolactate decarboxylase (ACLDC), EC 4.1.1.5
   (S)-2-Acetolactate + H+ => (R)-Acetoin + CO2  (cytosol)
   Genes: Q7S_RS19460

2. acetoin dehydrogenase complex (ACTNDH), EC 2.3.1.190
   (R)-Acetoin + CoA + NAD+ <=> Acetaldehyde + Acetyl-CoA + H+ + NADH  (cytosol)

3. R R butanediol dehydrogenase (BTDD_RR), EC 1.1.1.4
   R R 2 3 Butanediol + NAD+ <=> (R)-Acetoin + H+ + NADH  (cytosol)
   Genes: Q7S_RS23015

4. acyl-CoA dehydrogenase (butanoyl-CoA) (ACOAD1), EC 1.3.8.1
   crotonoyl-CoA(4-) + H+ + NADH <=> Butanoyl-CoA + NAD+  (cytosol)
   Genes: Q7S_RS23665 or Q7S_RS04575

5. (R)-3-Hydroxybutanoate:NAD+ oxidoreductase (BDH), EC 1.1.1.30
   (R)-3-hydroxybutyrate + NAD+ <=> Acetoacetate + H+ + NADH  (cytosol)
   Genes: Q7S_RS08400

6. acetoacetyl-CoA reductase reversible (PHPB2i)
   Acetoacetyl-CoA + H+ + NADPH => (S)-3-hydroxybutanoyl-CoA(4-) + NADP+  (cytosol)
   Genes: Q7S_RS11860

7. (S)-3-Hydroxybutanoyl-coa[c] 3-epimerase (3HBCOAE), EC 5.1.2.3
   (S)-3-hydroxybutanoyl-CoA(4-) <=> (R)-3-hydroxybutanoyl-CoA(4-)  (cytosol)
   Genes: Q7S_RS20960 or Q7S_RS05835

8. succinate-semialdehyde dehydrogenase (NAD), reversible (SSALxr), EC 1.2.1.16, 1.2.1.24
   H2O + NAD+ + Succinic semialdehyde <=> 2 H+ + NADH + Succinate  (cytosol)
   Genes: Q7S_RS24000 or Q7S_RS15300

9. succinate-semialdehyde dehydrogenase (NADP), reversible (SSALyr), EC 1.2.1.16
   H2O + NADP+ + Succinic semialdehyde <=> 2 H+ + NADPH + Succinate  (cytosol)
   Genes: Q7S_RS20165 or Q7S_RS15300 or Q7S_RS24000